Pathway: Naphthalene degradation - Mycobacterium tuberculosis UT205
KEGG pathway mtd00626
Organism: Mycobacterium tuberculosis UT205 (Prokaryotes > Bacteria > Actinomycetota > Mycobacterium)
Genes are placed on KEGG's reference pathway by orthology. The organism may not use every step.
Class: Metabolism > Xenobiotics biodegradation and metabolism

Reactions
  1-Hydroxymethylnaphthalene => 1-Naphthaldehyde. 1-Hydroxymethylnaphthalene + NAD+ <=> 1-Naphthaldehyde + NADH + H+ (R06917, EC 1.1.1.1). Catalysed by alcohol dehydrogenase: adh (UDA_1530); S-(hydroxymethyl)glutathione dehydrogenase / alcohol dehydrogenase: adhB (UDA_0761c); alcohol dehydrogenase, propanol-preferring: adhA (UDA_1862).
  (2-Naphthyl)methanol => 2-Naphthaldehyde. (2-Naphthyl)methanol + NAD+ <=> 2-Naphthaldehyde + NADH + H+ (R06927, EC 1.1.1.1). Catalysed by alcohol dehydrogenase: adh; S-(hydroxymethyl)glutathione dehydrogenase / alcohol dehydrogenase: adhB; alcohol dehydrogenase, propanol-preferring: adhA.
